Model Exported from COBRA Toolbox (emilpaulitz/PCM): MetaCyc:plaunotol biosynthesis
Organism: an organism or community that the file does not name
18 reactions and 8 genes.

1. geranylgeranyl pyrophosphate synthetase d0, EC 2.5.1.29
   [PR0101] Isopentenyl_diphosphate + [PR010301] trans_trans-Farnesyl_diphosphate + 7.75934 prot_G00582 -> Diphosphate, Pyrophosphate + Geranylgeranyl_diphosphate  (chloroplast)
   Genes: ATYo_0_2G18440

2. geranylgeranyl_pyrophosphate_synthetase_d0 (reversible), EC 2.5.1.29
   Diphosphate, Pyrophosphate + Geranylgeranyl_diphosphate + 7.75934 prot_G00582 -> [PR0101] Isopentenyl_diphosphate + [PR010301] trans_trans-Farnesyl_diphosphate  (chloroplast)
   Genes: ATYo_0_2G18440

3. geranylgeranyl pyrophosphate synthetase d0, EC 2.5.1.29
   [PR0101] Isopentenyl_diphosphate + [PR010301] trans_trans-Farnesyl_diphosphate + 7.66086 prot_G00868 -> Diphosphate, Pyrophosphate + Geranylgeranyl_diphosphate  (chloroplast)
   Genes: ATYo_0_3G23570

4. geranylgeranyl_pyrophosphate_synthetase_d0 (reversible), EC 2.5.1.29
   Diphosphate, Pyrophosphate + Geranylgeranyl_diphosphate + 7.66086 prot_G00868 -> [PR0101] Isopentenyl_diphosphate + [PR010301] trans_trans-Farnesyl_diphosphate  (chloroplast)
   Genes: ATYo_0_3G23570

5. geranylgeranyl pyrophosphate synthetase d0, EC 2.5.1.29
   [PR0101] Isopentenyl_diphosphate + [PR010301] trans_trans-Farnesyl_diphosphate + 8.16086 prot_G00947 -> Diphosphate, Pyrophosphate + Geranylgeranyl_diphosphate  (chloroplast)
   Genes: ATYo_0_3G23610

6. geranylgeranyl_pyrophosphate_synthetase_d0 (reversible), EC 2.5.1.29
   Diphosphate, Pyrophosphate + Geranylgeranyl_diphosphate + 8.16086 prot_G00947 -> [PR0101] Isopentenyl_diphosphate + [PR010301] trans_trans-Farnesyl_diphosphate  (chloroplast)
   Genes: ATYo_0_3G23610

7. geranylgeranyl pyrophosphate synthetase d0, EC 2.5.1.29
   [PR0101] Isopentenyl_diphosphate + [PR010301] trans_trans-Farnesyl_diphosphate + 8.19722 prot_G00782 -> Diphosphate, Pyrophosphate + Geranylgeranyl_diphosphate  (chloroplast)
   Genes: ATYo_0_3G38990

8. geranylgeranyl_pyrophosphate_synthetase_d0 (reversible), EC 2.5.1.29
   Diphosphate, Pyrophosphate + Geranylgeranyl_diphosphate + 8.19722 prot_G00782 -> [PR0101] Isopentenyl_diphosphate + [PR010301] trans_trans-Farnesyl_diphosphate  (chloroplast)
   Genes: ATYo_0_3G38990

9. geranylgeranyl pyrophosphate synthetase d0, EC 2.5.1.29
   [PR0101] Isopentenyl_diphosphate + [PR010301] trans_trans-Farnesyl_diphosphate + 8.43333 prot_G00982 -> Diphosphate, Pyrophosphate + Geranylgeranyl_diphosphate  (chloroplast)
   Genes: ATYo_0_4G44210

10. geranylgeranyl_pyrophosphate_synthetase_d0 (reversible), EC 2.5.1.29
   Diphosphate, Pyrophosphate + Geranylgeranyl_diphosphate + 8.43333 prot_G00982 -> [PR0101] Isopentenyl_diphosphate + [PR010301] trans_trans-Farnesyl_diphosphate  (chloroplast)
   Genes: ATYo_0_4G44210

11. geranylgeranyl pyrophosphate synthetase d0, EC 2.5.1.29
   [PR0101] Isopentenyl_diphosphate + [PR010301] trans_trans-Farnesyl_diphosphate + 11.6275 prot_Q76FS5 -> Diphosphate, Pyrophosphate + Geranylgeranyl_diphosphate  (chloroplast)
   Genes: At1g17050

12. geranylgeranyl_pyrophosphate_synthetase_d0 (reversible), EC 2.5.1.29
   Diphosphate, Pyrophosphate + Geranylgeranyl_diphosphate + 11.6275 prot_Q76FS5 -> [PR0101] Isopentenyl_diphosphate + [PR010301] trans_trans-Farnesyl_diphosphate  (chloroplast)
   Genes: At1g17050

13. geranylgeranyl pyrophosphate synthetase d0, EC 2.5.1.29
   [PR0101] Isopentenyl_diphosphate + [PR010301] trans_trans-Farnesyl_diphosphate + 11.2293 prot_Q8S948 -> Diphosphate, Pyrophosphate + Geranylgeranyl_diphosphate  (chloroplast)
   Genes: At1g78510

14. geranylgeranyl_pyrophosphate_synthetase_d0 (reversible), EC 2.5.1.29
   Diphosphate, Pyrophosphate + Geranylgeranyl_diphosphate + 11.2293 prot_Q8S948 -> [PR0101] Isopentenyl_diphosphate + [PR010301] trans_trans-Farnesyl_diphosphate  (chloroplast)
   Genes: At1g78510

15. geranylgeranyl pyrophosphate synthetase d0, EC 2.5.1.29
   [PR0101] Isopentenyl_diphosphate + [PR010301] trans_trans-Farnesyl_diphosphate + 7.75934 prot_G00582 + 7.39722 prot_G00978 -> Diphosphate, Pyrophosphate + Geranylgeranyl_diphosphate  (chloroplast)
   Genes: ATYo_0_2G18440 and ATYo_0_4G45840

16. geranylgeranyl_pyrophosphate_synthetase_d0 (reversible), EC 2.5.1.29
   Diphosphate, Pyrophosphate + Geranylgeranyl_diphosphate + 7.75934 prot_G00582 + 7.39722 prot_G00978 -> [PR0101] Isopentenyl_diphosphate + [PR010301] trans_trans-Farnesyl_diphosphate  (chloroplast)
   Genes: ATYo_0_2G18440 and ATYo_0_4G45840

17. geranylgeranyl pyrophosphate synthetase d0, EC 2.5.1.29
   [PR0101] Isopentenyl_diphosphate + [PR010301] trans_trans-Farnesyl_diphosphate + 7.39722 prot_G00978 + 8.43333 prot_G00982 -> Diphosphate, Pyrophosphate + Geranylgeranyl_diphosphate  (chloroplast)
   Genes: ATYo_0_4G44210 and ATYo_0_4G45840

18. geranylgeranyl_pyrophosphate_synthetase_d0 (reversible), EC 2.5.1.29
   Diphosphate, Pyrophosphate + Geranylgeranyl_diphosphate + 7.39722 prot_G00978 + 8.43333 prot_G00982 -> [PR0101] Isopentenyl_diphosphate + [PR010301] trans_trans-Farnesyl_diphosphate  (chloroplast)
   Genes: ATYo_0_4G44210 and ATYo_0_4G45840